miBC2022_Adlercreutzia_aquisgranensis_DSM108611-draft (thh32/MiMiC2): genome-scale metabolic model of an organism or community that the file does not name
File miBC2022_Adlercreutzia_aquisgranensis_DSM108611-draft.xml in the GitHub repository thh32/MiMiC2.

The model has 818 reactions, 897 metabolites and 325 genes. Metabolites by compartment: cytosol 802, extracellular space 90, periplasm 5.

Subsystems (reactions, genes):
- Reactions with no subsystem: 98, 37
- Exchange and demand reactions: 91, 0
- palmitate biosynthesis II (type II fatty acid synthase): 65, 4
- stearate biosynthesis II (bacteria and plants): 65, 4
- sphingosine and sphingosine-1-phosphate metabolism: 59, 5
- octane oxidation: 58, 2
- fatty acid alpha-oxidation II: 58, 2
- ceramide degradation by alpha-oxidation: 58, 2
- phytol degradation: 58, 2
- ceramide and sphingolipid recycling and degradation (yeast): 58, 2
- suberin monomers biosynthesis: 47, 1
- cutin biosynthesis: 47, 1
- stearate biosynthesis I (animals and fungi): 47, 1
- sporopollenin precursors biosynthesis: 47, 1
- stearate biosynthesis III (fungi): 42, 2
- anteiso-branched-chain fatty acid biosynthesis: 41, 5
- odd iso-branched-chain fatty acid biosynthesis: 41, 5
- even iso-branched-chain fatty acid biosynthesis: 41, 5
- palmitate biosynthesis I (type I fatty acid synthase): 40, 3
- oleate biosynthesis I (plants): 39, 2
- Entner-Doudoroff pathway III (semi-phosphorylative): 38, 6
- fatty acid biosynthesis initiation (type I): 35, 3
- phosphatidylcholine acyl editing: 35, 2
- long chain fatty acid ester synthesis (engineered): 34, 3
- oleate beta-oxidation: 33, 1
- long-chain fatty acid activation: 33, 1
- capsaicin biosynthesis: 33, 1
- wax esters biosynthesis II: 33, 1
- gamma-linolenate biosynthesis II (animals): 33, 1
- linoleate biosynthesis II (animals): 33, 1
- 6-gingerol analog biosynthesis (engineered): 33, 1
- alkane biosynthesis II: 33, 1
- icosapentaenoate biosynthesis II (6-desaturase, mammals): 33, 1
- fatty acid salvage: 33, 1
- icosapentaenoate biosynthesis III (8-desaturase, mammals): 33, 1
- cis-vaccenate biosynthesis: 32, 3
- palmitoleate biosynthesis I (from (5Z)-dodec-5-enoate): 32, 3
- tetradecanoate biosynthesis (mitochondria): 31, 3
- fatty acid elongation -- saturated: 29, 2
- mycolate biosynthesis: 28, 2
- streptorubin B biosynthesis: 27, 2
- mitochondrial NADPH production (yeast): 26, 2
- mixed acid fermentation: 26, 8
- (5Z)-dodecenoate biosynthesis I: 26, 2
- 8-amino-7-oxononanoate biosynthesis I: 26, 2
- gondoate biosynthesis (anaerobic): 26, 2
- oleate biosynthesis IV (anaerobic): 26, 2
- (5Z)-dodecenoate biosynthesis II: 26, 2
- putrescine degradation III: 25, 1
- fatty acid alpha-oxidation I (plants): 25, 1
- alkane oxidation: 25, 1
- histamine degradation: 25, 1
- L-tryptophan degradation X (mammalian, via tryptamine): 25, 1
- serotonin degradation: 25, 1
- noradrenaline and adrenaline degradation: 25, 1
- ethanol degradation III: 25, 1
- ethanol degradation IV: 25, 1
- ethanol degradation II: 25, 1
- dopamine degradation: 25, 1
- hypotaurine degradation: 25, 1
- aromatic biogenic amine degradation (bacteria): 25, 1
- limonene degradation IV (anaerobic): 25, 1
- octanoyl-[acyl-carrier protein] biosynthesis (mitochondria, yeast): 25, 2
- L-isoleucine biosynthesis I (from threonine): 23, 8
- homocysteine and cysteine interconversion: 22, 4
- L-isoleucine biosynthesis III: 21, 6
- L-valine biosynthesis: 21, 6
- glycolysis I (from glucose 6-phosphate): 21, 7
- Bifidobacterium shunt: 21, 9
- BIFIDOSHUNT2: 21, 9
- L-methionine biosynthesis I: 21, 4
- heterolactic fermentation: 20, 7
- L-methionine biosynthesis II (plants): 20, 3
- bacterial bioluminescence: 20, 1
- petroselinate biosynthesis: 20, 3
- tRNA charging: 20, 21
- TCA cycle IV (2-oxoglutarate decarboxylase): 19, 5
- pyruvate fermentation to isobutanol (engineered): 18, 4
- glycolysis III (from glucose): 18, 6
- anaerobic energy metabolism (invertebrates, cytosol): 18, 7
- L-glutamine biosynthesis III: 18, 4
- L-isoleucine biosynthesis II: 17, 8
- glycolysis II (from fructose 6-phosphate): 17, 7
- methylaspartate cycle: 17, 7
- glycolysis V (Pyrococcus): 16, 4
- reductive TCA cycle I: 16, 6
- TCA cycle V (2-oxoglutarate synthase): 16, 4
- TCA cycle I (prokaryotic): 16, 4
- L-isoleucine biosynthesis IV: 15, 6
- gluconeogenesis I: 15, 8
- partial TCA cycle (obligate autotrophs): 15, 3
- TCA cycle VII (acetate-producers): 15, 3
- TCA cycle VI (Helicobacter): 15, 3
- seleno-amino acid biosynthesis (plants): 15, 4
- PEPTIDOGLYCANSYN-PWY2: 14, 11
- gluconeogenesis III: 14, 7
- FOLATE-SYN-GS1: 14, 4
- oleate biosynthesis II (animals and fungi): 14, 0
- methylerythritol phosphate pathway I: 13, 5
- methylerythritol phosphate pathway II: 13, 6
- inosine 5'-phosphate degradation: 13, 2
- Entner-Doudoroff pathway II (non-phosphorylative): 12, 6
- Rubisco shunt: 12, 4
- UMP biosynthesis II: 11, 8
- L-arginine biosynthesis II (acetyl cycle): 11, 11
- L-arginine biosynthesis III (via N-acetyl-L-citrulline): 11, 10
- mandelate degradation I: 11, 1
- adenine and adenosine salvage I: 11, 1
- purine ribonucleosides degradation: 11, 1
- arsenic detoxification (mammals): 11, 1
- nucleoside and nucleotide degradation (archaea): 11, 1
- guanosine nucleotides degradation III: 11, 1
- adenine and adenosine salvage III: 11, 1
- adenine and adenosine salvage V: 11, 1
- guanine and guanosine salvage: 11, 1
- salinosporamide A biosynthesis: 11, 1
- fluoroacetate and fluorothreonine biosynthesis: 11, 1
- purine deoxyribonucleosides degradation II: 11, 1
- purine deoxyribonucleosides degradation I: 11, 1
- adenosine nucleotides degradation II: 11, 1
- xanthine and xanthosine salvage: 11, 1
- fatty acid biosynthesis initiation I: 11, 3
- C4 photosynthetic carbon assimilation cycle, NAD-ME type: 10, 6
- purine nucleobases degradation II (anaerobic): 10, 9
- UDP-N-acetylmuramoyl-pentapeptide biosynthesis II (lysine-containing): 10, 9
- UDP-N-acetylmuramoyl-pentapeptide biosynthesis I (meso-diaminopimelate containing): 10, 9
- reductive TCA cycle II: 10, 7
- PWY66-429: 10, 3
- L-leucine biosynthesis: 10, 6
- C4 photosynthetic carbon assimilation cycle, PEPCK type: 9, 5
- UMP biosynthesis I: 9, 7
- L-arginine biosynthesis IV (archaebacteria): 9, 10
- UMP biosynthesis III: 9, 7
- glyoxylate cycle: 9, 3
- TCA cycle II (plants and fungi): 9, 3
- TCA cycle III (animals): 9, 3
- UDP-N-acetyl-D-galactosamine biosynthesis II: 9, 4
- UDP-N-acetyl-D-glucosamine biosynthesis I: 9, 3
- L-histidine biosynthesis: 9, 7
- 2,5-xylenol and 3,5-xylenol degradation: 9, 2
- NAD/NADP-NADH/NADPH cytosolic interconversion (yeast): 8, 2
- L-proline biosynthesis I: 8, 3
- L-aspartate degradation II: 8, 4
- peptidoglycan recycling I: 8, 6
- UDP-N-acetyl-D-glucosamine biosynthesis II: 8, 3
- L-lysine biosynthesis I: 8, 7
- L-lysine biosynthesis II: 8, 7
- L-lysine biosynthesis VI: 8, 7
- UDP-N-acetylmuramoyl-pentapeptide biosynthesis III (meso-diaminopimelate containing): 8, 7
- m-cresol degradation: 8, 1
- di-trans,poly-cis-undecaprenyl phosphate biosynthesis: 8, 1
- pyruvate fermentation to (R)-acetoin I: 7, 2
- pyruvate fermentation to (R)-acetoin II: 7, 2
- pyruvate fermentation to (S)-acetoin: 7, 2
- L-citrulline biosynthesis: 7, 7
- L-asparagine degradation III (mammalian): 7, 3
- L-aspartate degradation I: 7, 3
- L-aspartate biosynthesis: 7, 3
- L-glutamate degradation II: 7, 3
- sulfolactate degradation III: 7, 3
- (R)-cysteate degradation: 7, 3
- coenzyme M biosynthesis II: 7, 3
- PWY-8187: 7, 3
- formaldehyde assimilation III (dihydroxyacetone cycle): 7, 5
- glucosinolate biosynthesis from homomethionine: 7, 1
- glucosinolate biosynthesis from phenylalanine: 7, 1
- glutathione-mediated detoxification I: 7, 1
- glucosinolate biosynthesis from tryptophan: 7, 1
- glutathione-mediated detoxification II: 7, 1
- glucosinolate biosynthesis from tyrosine: 7, 1
- felinine and 3-methyl-3-sulfanylbutan-1-ol biosynthesis: 7, 1
- glucosinolate biosynthesis from dihomomethionine: 7, 1
- glucosinolate biosynthesis from trihomomethionine: 7, 1
- glucosinolate biosynthesis from tetrahomomethionine: 7, 1
- glucosinolate biosynthesis from pentahomomethionine: 7, 1
- glucosinolate biosynthesis from hexahomomethionine: 7, 1
- folate polyglutamylation: 7, 4
- 3-methylbutanol biosynthesis (engineered): 7, 4
- bile acid 7alpha-dehydroxylation: 7, 7
- bile acid 7beta-dehydroxylation: 7, 7
- BAI-PWY: 7, 7
- S-adenosyl-L-methionine cycle II: 6, 2
- L-ornithine biosynthesis I: 6, 4
- formaldehyde assimilation I (serine pathway): 6, 4
- L-lysine biosynthesis III: 6, 5
- L-arginine degradation VI (arginase 2 pathway): 6, 1
- L-cysteine biosynthesis I: 6, 3
- Calvin-Benson-Bassham cycle: 6, 4
- UDP-N-acetyl-D-galactosamine biosynthesis III: 6, 1
- L-cysteine biosynthesis III (from L-homocysteine): 6, 2
- folate transformations I: 6, 3
- folate transformations II: 6, 3
- 1,3-dimethylbenzene degradation to 3-methylbenzoate: 6, 1
- 1,4-dimethylbenzene degradation to 4-methylbenzoate: 6, 1
- 3-chlorotoluene degradation II: 6, 1
- benzoate biosynthesis II (CoA-independent, non-beta-oxidative): 6, 1
- salicortin biosynthesis: 6, 1
- salicin biosynthesis: 6, 1
- D-phenylglycine degradation: 6, 1
- toluene degradation to benzoate: 6, 1
- bile acids epimerization: 6, 2
- bile acids deconjugation: 6, 1
- acyl-[acyl-carrier protein] thioesterase pathway: 6, 1
- palmitoleate biosynthesis II (plants and bacteria): 6, 1
- mycobacterial sulfolipid biosynthesis: 6, 1
- poly(ribitol phosphate) wall teichoic acid biosynthesis I (B. subtilis): 5, 23
- poly(ribitol phosphate) wall teichoic acid biosynthesis II (S. aureus): 5, 23
- phosphate acquisition: 5, 1
- adenosine ribonucleotides de novo biosynthesis: 5, 3
- urea cycle: 5, 5
- UTP and CTP de novo biosynthesis: 5, 3
- glycine betaine degradation I: 5, 2
- (S)-lactate fermentation to propanoate, acetate and hydrogen: 5, 5
- L-ornithine biosynthesis II: 5, 5
- L-Ndelta-acetylornithine biosynthesis: 5, 3
- nitrate reduction VI (assimilatory): 5, 4
- nitrate reduction V (assimilatory): 5, 4
- sucrose degradation II (sucrose synthase): 5, 1
- stachyose degradation: 5, 2
- sucrose biosynthesis II: 5, 1
- tetrahydromonapterin biosynthesis: 5, 1
- erythro-tetrahydrobiopterin biosynthesis I: 5, 1
- 6-hydroxymethyl-dihydropterin diphosphate biosynthesis I: 5, 1
- preQ0 biosynthesis: 5, 1
- threo-tetrahydrobiopterin biosynthesis: 5, 1
- drosopterin and aurodrosopterin biosynthesis: 5, 1
- 6-hydroxymethyl-dihydropterin diphosphate biosynthesis IV (Plasmodium): 5, 1
- L-serine biosynthesis I: 5, 3
- S-methyl-5-thio-alpha-D-ribose 1-phosphate degradation II: 5, 3
- S-methyl-5-thio-alpha-D-ribose 1-phosphate degradation III: 5, 3
- L-tryptophan degradation V (side chain pathway): 5, 1
- chitin derivatives degradation: 5, 3
- 1,3-propanediol biosynthesis (engineered): 5, 1
- uracil degradation I (reductive): 5, 1
- thymine degradation: 5, 1
- LWP-GS: 5, 3
- N10-formyl-tetrahydrofolate biosynthesis: 5, 2
- diethylphosphate degradation: 5, 1
- NAD phosphorylation and dephosphorylation: 5, 1
- 5-aminoimidazole ribonucleotide biosynthesis I: 5, 4
- guanosine ribonucleotides de novo biosynthesis: 5, 2
- L-proline biosynthesis III: 5, 1
- peptidoglycan maturation (meso-diaminopimelate containing): 5, 1
- butanol and isobutanol biosynthesis (engineered): 4, 3
- poly(glycerol phosphate) wall teichoic acid biosynthesis: 4, 22
- reductive acetyl coenzyme A pathway I (homoacetogenic bacteria): 4, 3
- guadinomine B biosynthesis: 4, 2
- L-methionine degradation I (to L-homocysteine): 4, 2
- S-adenosyl-L-methionine salvage I: 4, 1
- L-glutamate degradation V (via hydroxyglutarate): 4, 4
- L-glutamate degradation XI (reductive Stickland reaction): 4, 4
- D-galactose detoxification: 4, 2
- mycolyl-arabinogalactan-peptidoglycan complex biosynthesis: 4, 2
- L-homoserine biosynthesis: 4, 3
- seleno-amino acid detoxification and volatilization I: 4, 1
- seleno-amino acid detoxification and volatilization III: 4, 1
- L-methionine degradation II: 4, 1
- dimethyl sulfide biosynthesis from methionine: 4, 1
- 4-hydroxybenzoate biosynthesis I (eukaryotes): 4, 3
- L-phenylalanine degradation IV (mammalian, via side chain): 4, 7
- N-acetylglucosamine degradation I: 4, 2
- D-sorbitol biosynthesis I: 4, 0
- sucrose degradation IV (sucrose phosphorylase): 4, 0
- GDP-mannose biosynthesis: 4, 0
- sucrose degradation III (sucrose invertase): 4, 0
- starch biosynthesis: 4, 0
- 1,5-anhydrofructose degradation: 4, 0
- sucrose biosynthesis III: 4, 0
- formaldehyde oxidation I: 4, 0
- sucrose degradation V (sucrose alpha-glucosidase): 4, 2
- L-cysteine biosynthesis IX (Trichomonas vaginalis): 4, 3
- type IV lipoteichoic acid biosynthesis (S. pneumoniae): 4, 2
- 5-aminoimidazole ribonucleotide biosynthesis II: 4, 4
- pyridine nucleotide cycling (plants): 4, 2
- inosine-5'-phosphate biosynthesis I: 4, 3
- inosine-5'-phosphate biosynthesis III: 4, 3
- IMPSYN-HIGH-HCO3: 4, 3
- L-leucine degradation I: 4, 3
- tetrahydrofolate biosynthesis: 4, 2
- pyridoxal 5'-phosphate biosynthesis I: 4, 3
- 2-carboxy-1,4-naphthoquinol biosynthesis: 4, 3
- iso-bile acids biosynthesis I: 4, 1
- ferulate and sinapate biosynthesis: 4, 1
- pyrimidine deoxyribonucleotides de novo biosynthesis II: 4, 1
- adenosine deoxyribonucleotides de novo biosynthesis II: 4, 1
- guanosine deoxyribonucleotides de novo biosynthesis II: 4, 1
- UTP and CTP dephosphorylation II: 3, 22
- UTP and CTP dephosphorylation I: 3, 22
- pyrimidine deoxyribonucleotides biosynthesis from CTP: 3, 22
- ATP biosynthesis: 3, 21
- ethylene biosynthesis I (plants): 3, 2
- methylgallate degradation: 3, 1
- protocatechuate degradation I (meta-cleavage pathway): 3, 1
- L-threonine degradation I: 3, 4
- L-serine degradation: 3, 1
- acetylene degradation: 3, 5
- L-glutamate biosynthesis I: 3, 6
- L-glutamine biosynthesis I: 3, 1
- nitrate reduction II (assimilatory): 3, 1
- ammonia assimilation cycle II: 3, 1
- L-asparagine biosynthesis I: 3, 3
- D-galactose degradation I (Leloir pathway): 3, 1
- UDP-alpha-D-galactose biosynthesis: 3, 1
- ppGpp biosynthesis: 3, 2
- dipicolinate biosynthesis: 3, 3
- creatine biosynthesis: 3, 1
- cylindrospermopsin biosynthesis: 3, 1
- L-homocysteine biosynthesis: 3, 2
- L-phenylalanine degradation II (anaerobic): 3, 3
- L-phenylalanine biosynthesis I: 3, 3
- (S)-reticuline biosynthesis I: 3, 3
- L-tyrosine degradation III: 3, 3
- L-phenylalanine degradation III: 3, 3
- L-phenylalanine degradation VI (Stickland reaction): 3, 3
- L-histidine degradation V: 3, 4
- CMP-legionaminate biosynthesis I: 3, 2
- formate assimilation into 5,10-methylenetetrahydrofolate: 3, 2
- aliphatic glucosinolate biosynthesis, side chain elongation cycle: 3, 1
- phosphatidylcholine biosynthesis I: 3, 1
- plasmalogen biosynthesis I (aerobic): 3, 1
- cell-surface glycoconjugate-linked phosphocholine biosynthesis: 3, 1
- inosine-5'-phosphate biosynthesis II: 3, 2
- L-alanine biosynthesis I: 3, 2
- L-isoleucine degradation I: 3, 2
- L-valine degradation II: 3, 2
- L-leucine degradation III: 3, 2
- L-isoleucine degradation II: 3, 2
- L-isoleucine biosynthesis V: 3, 2
- L-leucine degradation IV (Stickland reaction): 3, 2
- L-valine degradation III (oxidative Stickland reaction): 3, 2
- PWY-8184: 3, 2
- L-leucine degradation V (oxidative Stickland reaction): 3, 2
- L-valine degradation I: 3, 2
- N-acetylneuraminate and N-acetylmannosamine degradation II: 3, 1
- hydrogen sulfide biosynthesis II (mammalian): 3, 1
- oxalate degradation II: 3, 2
- pyrimidine deoxyribonucleosides degradation: 3, 1
- Entner-Doudoroff shunt: 3, 2
- cyanide detoxification I: 3, 1
- cyanide degradation: 3, 1
- phosphopantothenate biosynthesis I: 3, 1
- phosphopantothenate biosynthesis II: 3, 1
- coenzyme A biosynthesis I (prokaryotic): 3, 1
- thiazole component of thiamine diphosphate biosynthesis II: 3, 3
- thiazole component of thiamine diphosphate biosynthesis I: 3, 3
- THIAZOLE-SYN-GS1: 3, 3
- thioredoxin pathway: 3, 1
- biotin-carboxyl carrier protein assembly: 3, 2
- 3-hydroxypropanoate cycle: 3, 2
- glyoxylate assimilation: 3, 2
- 3-hydroxypropanoate/4-hydroxybutanate cycle: 3, 2
- coenzyme B/coenzyme M regeneration I (methanophenazine-dependent): 3, 3
- pyruvate to cytochrome bd oxidase electron transfer: 3, 2
- pyrimidine deoxyribonucleotides de novo biosynthesis III: 2, 22
- oleandomycin activation/inactivation: 2, 21
- PI-ABC-TRANS: 2, 24
- polyphosphate metabolism: 2, 1
- 2'-deoxymugineic acid phytosiderophore biosynthesis: 2, 1
- S-adenosyl-L-methionine biosynthesis: 2, 1
- hypoglycin biosynthesis: 2, 2
- L-threonine degradation V: 2, 2
- methanogenesis from acetate: 2, 3
- L-lysine fermentation to acetate and butanoate: 2, 3
- gallate degradation III (anaerobic): 2, 3
- acetate and ATP formation from acetyl-CoA I: 2, 3
- ethanolamine utilization: 2, 3
- sulfoacetaldehyde degradation I: 2, 2
- pyruvate fermentation to acetate II: 2, 3
- sulfolactate degradation II: 2, 2
- L-alanine degradation II (to D-lactate): 2, 4
- L-glutamate biosynthesis II: 2, 3
- L-glutamate biosynthesis III: 2, 3
- L-glutamate degradation X: 2, 3
- L-asparagine biosynthesis III (tRNA-dependent): 2, 4
- glutaminyl-tRNAgln biosynthesis via transamidation: 2, 5
- PWY-8189: 2, 4
- L-arabinose degradation III: 2, 2
- D-xylose degradation III: 2, 2
- D-xylose degradation V: 2, 2
- purine nucleobases degradation I (anaerobic): 2, 3
- pyruvate fermentation to propanoate I: 2, 2
- incomplete reductive TCA cycle: 2, 4
- ectoine biosynthesis: 2, 2
- 3-dehydroquinate biosynthesis II (archaea): 2, 2
- spermidine biosynthesis II: 2, 2
- norspermidine biosynthesis: 2, 2
- grixazone biosynthesis: 2, 2
- L-methionine biosynthesis IV: 2, 2
- platensimycin biosynthesis: 2, 2
- PWY-6559-2: 2, 2
- CMP phosphorylation: 2, 2
- dissimilatory sulfate reduction I (to hydrogen sufide)): 2, 1
- PWY1ZNC-1: 2, 1
- sulfite oxidation III: 2, 1
- sulfate activation for sulfonation: 2, 1
- assimilatory sulfate reduction III: 2, 1
- selenate reduction: 2, 1
- assimilatory sulfate reduction II: 2, 1
- SO4ASSIM-PWY2: 2, 1
- L-ornithine degradation II (Stickland reaction): 2, 2
- rosmarinic acid biosynthesis I: 2, 2
- L-tryptophan degradation VIII (to tryptophol): 2, 2
- L-tyrosine degradation II: 2, 2
- indole-3-acetate biosynthesis II: 2, 2
- 4-hydroxyphenylpyruvate biosynthesis: 2, 2
- L-tyrosine degradation IV (to 4-methylphenol): 2, 2
- atromentin biosynthesis: 2, 2
- L-tyrosine degradation V (Stickland reaction): 2, 2
- indole-3-acetate biosynthesis VI (bacteria): 2, 2
- L-tryptophan degradation IV (via indole-3-lactate): 2, 2
- L-tyrosine degradation I: 2, 2
- L-tyrosine biosynthesis I: 2, 2
- L-phenylalanine biosynthesis III (cytosolic, plants): 2, 3
- pyruvate fermentation to lactate: 2, 1
- glycine biosynthesis IV: 2, 2
- L-threonine degradation IV: 2, 2
- pentose phosphate pathway (non-oxidative branch) II: 2, 1
- chitin degradation I (archaea): 2, 1
- urea degradation I: 2, 2
- CDP-diacylglycerol biosynthesis II: 2, 1
- CDP-diacylglycerol biosynthesis I: 2, 1
- CDP-diacylglycerol biosynthesis III: 2, 1
- glucosylglycerol biosynthesis: 2, 1
- putrescine degradation I: 2, 1
- L-lysine degradation I: 2, 1
- putrescine degradation IV: 2, 1
- putrescine degradation V: 2, 1
- L-lysine degradation X: 2, 1
- glycine biosynthesis I: 2, 1
- photorespiration: 2, 1
- glycine betaine degradation II (mammalian): 2, 1
- dTMP de novo biosynthesis (mitochondrial): 2, 1
- CDP-4-dehydro-3,6-dideoxy-D-glucose biosynthesis: 2, 2
- CDP-6-deoxy-D-gulose biosynthesis: 2, 2
- PRPP biosynthesis: 2, 1
- pyrimidine ribonucleosides salvage II: 2, 1
- pyrimidine ribonucleosides salvage III: 2, 1
- canavanine biosynthesis: 2, 3
- trans, trans-farnesyl diphosphate biosynthesis: 2, 0
- mevalonate pathway II (archaea): 2, 0
- mono-trans, poly-cis decaprenyl phosphate biosynthesis: 2, 0
- all-trans-farnesol biosynthesis: 2, 0
- bisabolene biosynthesis (engineered): 2, 0
- isoprene biosynthesis II (engineered): 2, 0
- mevalonate pathway III (archaea): 2, 0
- mevalonate pathway IV (archaea): 2, 0
- mevalonate pathway I: 2, 0
- adenosine nucleotides degradation I: 2, 1
- formaldehyde oxidation VII (THF pathway): 2, 1
- 4-hydroxymandelate degradation: 2, 1
- 4-hydroxybenzoate biosynthesis IV (plants): 2, 1
- 4-nitrotoluene degradation I: 2, 2
- p-cymene degradation to p-cumate: 2, 2
- (-)-dehydrodiconiferyl alcohol degradation: 2, 2
- L-threonine biosynthesis: 2, 1
- oxalate degradation III: 2, 2
- tetrahydrofolate salvage from 5,10-methenyltetrahydrofolate: 2, 1
- chorismate biosynthesis from 3-dehydroquinate: 2, 2
- NAD salvage pathway V (PNC V cycle): 2, 1
- NAD salvage pathway I (PNC VI cycle): 2, 1
- L-rhamnose degradation I: 2, 1
- choline biosynthesis III: 2, 1
- phosphatidylcholine biosynthesis II: 2, 1
- N-acetyl-D-galactosamine degradation: 2, 1
- D-galactosamine and N-acetyl-D-galactosamine degradation: 2, 1
- dTDP-D-desosamine biosynthesis: 2, 2
- dTDP-N-acetylthomosamine biosynthesis: 2, 2
- dTDP-N-acetylviosamine biosynthesis: 2, 2
- S-methyl-5-thio-alpha-D-ribose 1-phosphate degradation I: 2, 1
- 5'-deoxyadenosine degradation I: 2, 1
- 5'-deoxyadenosine degradation II: 2, 1
- candicidin biosynthesis: 2, 1
- arachidonate biosynthesis I (6-desaturase, lower eukaryotes): 2, 1
- dimorphecolate biosynthesis: 2, 1
- linoleate biosynthesis I (plants): 2, 1
- hydroxylated fatty acid biosynthesis (plants): 2, 1
- icosapentaenoate biosynthesis I (lower eukaryotes): 2, 1
- docosahexaenoate biosynthesis I (lower eukaryotes): 2, 1
- phospholipid remodeling (phosphatidylethanolamine, yeast): 2, 1
- phospholipid remodeling (phosphatidylcholine, yeast): 2, 1
- phosphatidylcholine biosynthesis VII: 2, 1
- ricinoleate biosynthesis: 2, 1
- mRNA capping I: 2, 2
- polymyxin resistance: 2, 3
- NADH to cytochrome bd oxidase electron transfer I: 2, 1
- succinate to cytochrome bd oxidase electron transfer: 2, 1
- NADH to cytochrome bd oxidase electron transfer II: 2, 1
- trans-4-hydroxy-L-proline degradation I: 2, 2
- [2Fe-2S] iron-sulfur cluster biosynthesis: 2, 2
- bis(guanylyl molybdopterin) cofactor sulfurylation: 2, 2
- cytidylyl molybdenum cofactor sulfurylation: 2, 2
- glycolate and glyoxylate degradation I: 1, 1
- pyruvate fermentation to acetoin III: 1, 2
- L-methionine degradation III: 1, 2
- pyruvate fermentation to ethanol II: 1, 2
- pyruvate fermentation to acetate VIII: 1, 2
- acetaldehyde biosynthesis II: 1, 2
- pyruvate decarboxylation to acetyl CoA: 1, 2
- arsenic detoxification (yeast): 1, 21
- arsenate detoxification III (mycothiol): 1, 21
- pyrimidine deoxyribonucleotides de novo biosynthesis I: 1, 21
- pyrimidine deoxyribonucleotides de novo biosynthesis IV: 1, 21
- arsenate detoxification II: 1, 21
- molybdenum cofactor biosynthesis: 1, 21
- EXC-STARCH-N27: 1, 21
- NA-F0F1ATPSYN: 1, 21
- L-glutamate biosynthesis IV: 1, 2
- NAD(P)/NADPH interconversion: 1, 1
- L-glutamine degradation II: 1, 3
- carbon tetrachloride degradation II: 1, 1
- C4 photosynthetic carbon assimilation cycle, NADP-ME type: 1, 1
- L-carnitine degradation III: 1, 1
- chitin degradation to ethanol: 1, 1
- L-malate degradation II: 1, 1
- L-glutamate degradation I: 1, 3
- 4-aminobutanoate degradation V: 1, 3
- ethene biosynthesis IV (engineered): 1, 3
- L-glutamine degradation I: 1, 3
- L-alanine degradation III: 1, 1
- L-alanine biosynthesis II: 1, 1
- PWY-8188: 1, 1
- trans-4-hydroxy-L-proline degradation II: 1, 1
- D-arabinose degradation III: 1, 1
- D-galacturonate degradation II: 1, 1
- D-galactarate degradation II: 1, 1
- D-glucarate degradation II: 1, 1
- D-glucuronate degradation II: 1, 1
- L-lyxonate degradation: 1, 1
- oxalate degradation IV: 1, 2
- UDP-alpha-D-glucose biosynthesis I: 1, 1
- type I lipoteichoic acid biosynthesis (S. aureus): 1, 1
- heme b biosynthesis V (aerobic): 1, 1
- heme b biosynthesis I (aerobic): 1, 1
- heme b biosynthesis II (oxygen-independent): 1, 1
- glycine degradation (Stickland reaction): 1, 2
- glycine biosynthesis III: 1, 1
- L-alanine degradation I: 1, 1
- ansatrienin biosynthesis: 1, 1
- PWY-8072: 1, 1
- UDP-N-acetyl-D-galactosamine biosynthesis I: 1, 1
- teichuronic acid biosynthesis (B. subtilis 168): 1, 1
- L-asparagine biosynthesis II: 1, 1
- L-arginine degradation I (arginase pathway): 1, 0
- L-arginine degradation VII (arginase 3 pathway): 1, 0
- canavanine degradation: 1, 0
- putrescine biosynthesis III: 1, 0
- PWY4: 1, 1
- D-cycloserine biosynthesis: 1, 1
- L-cysteine biosynthesis VII (from S-sulfo-L-cysteine): 1, 1
- N-3-oxalyl-L-2,3-diaminopropanoate biosynthesis: 1, 1
- L-tryptophan biosynthesis: 1, 1
- TRPSYN-PWY2: 1, 1
- L-homophenylalanine biosynthesis: 1, 3
- jadomycin biosynthesis: 1, 1
- glycerol-3-phosphate shuttle: 1, 1
- phosphatidate biosynthesis (yeast): 1, 1
- glycerol degradation I: 1, 1
- L-cysteine degradation III: 1, 1
- L-cysteine biosynthesis VIII (Thermococcus kodakarensis): 1, 1
- streptomycin biosynthesis: 1, 1
- pyrimidine nucleobases salvage I: 1, 1
- arsenate detoxification V: 1, 1
- 4-amino-2-methyl-5-diphosphomethylpyrimidine biosynthesis II: 1, 1
- L-arginine degradation IV (arginine decarboxylase/agmatine deiminase pathway): 1, 1
- putrescine biosynthesis II: 1, 1
- betaxanthin biosynthesis (via dopamine): 1, 1
- betaxanthin biosynthesis: 1, 1
- serotonin and melatonin biosynthesis: 1, 1
- histamine biosynthesis: 1, 1
- catecholamine biosynthesis: 1, 1
- L-dopa degradation II (bacterial): 1, 1
- cannabinoid biosynthesis: 1, 1
- 4-oxopentanoate degradation: 1, 1
- 2-methyl-branched fatty acid beta-oxidation: 1, 1
- valproate beta-oxidation: 1, 1
- L-citrulline degradation: 1, 1
- UDP-beta-L-arabinose biosynthesis I (from UDP-alpha-D-xylose): 1, 1
- Rapoport-Luebering glycolytic shunt: 1, 1
- purine deoxyribonucleosides salvage: 1, 1
- methylamine degradation II: 1, 1
- L-histidine degradation III: 1, 1
- L-glutamate degradation IX (via 4-aminobutanoate): 1, 1
- L-glutamate degradation IV: 1, 1
- taurine biosynthesis I: 1, 1
- pentose phosphate pathway (non-oxidative branch): 1, 1
- formaldehyde assimilation II (assimilatory RuMP Cycle): 1, 1
- oxalate degradation VI: 1, 1
- L-lysine biosynthesis IV: 1, 1
- L-lysine degradation XI (mammalian): 1, 1
- L-lysine biosynthesis V: 1, 1
- L-lysine degradation V: 1, 1
- L-lysine degradation II (L-pipecolate pathway): 1, 1
- ethylene glycol biosynthesis (engineered): 1, 1
- D-xylose degradation IV: 1, 1
- L-arabinose degradation IV: 1, 1
- phenylacetate degradation I (aerobic): 1, 4
- phenylacetate degradation II (anaerobic): 1, 4
- penicillin G and penicillin V biosynthesis: 1, 4
- dTDP-L-rhamnose biosynthesis: 1, 1
- dTDP-D-forosamine biosynthesis: 1, 1
- dTDP-3-acetamido-alpha-D-fucose biosynthesis: 1, 1
- dTDP-D-olivose, dTDP-D-oliose and dTDP-D-mycarose biosynthesis: 1, 1
- dTDP-L-olivose biosynthesis: 1, 1
- dTDP-L-mycarose biosynthesis: 1, 1
- dTDP-L-megosamine biosynthesis: 1, 1
- dTDP-4-O-demethyl-beta-L-noviose biosynthesis: 1, 1
- dTDP-D-beta-fucofuranose biosynthesis: 1, 1
- dTDP-3-acetamido-3,6-dideoxy-alpha-D-glucose biosynthesis: 1, 1
- dTDP-6-deoxy-alpha-D-allose biosynthesis: 1, 1
- dTDP-alpha-D-mycaminose biosynthesis: 1, 1
- dTDP-beta-L-4-epi-vancosamine biosynthesis: 1, 1
- dTDP-beta-L-digitoxose biosynthesis: 1, 1
- dTDP-D-ravidosamine and dTDP-4-acetyl-D-ravidosamine biosynthesis: 1, 1
- dTDP-L-daunosamine biosynthesis: 1, 1
- alpha-dystroglycan glycosylation: 1, 1
- D-galactonate degradation: 1, 1
- nicotinate degradation III: 1, 2
- 3-dehydroquinate biosynthesis I: 1, 1
- creatinine degradation II: 1, 5
- coenzyme A biosynthesis II (eukaryotic): 1, 1
- L-carnitine biosynthesis: 1, 1
- (S)-propane-1,2-diol degradation: 1, 2
- L-arginine degradation II (AST pathway): 1, 1
- 2-methylcitrate cycle I: 1, 1
- 2-methylcitrate cycle II: 1, 1
- flavin biosynthesis II (archaea): 1, 1
- fatty acid biosynthesis (plant mitochondria): 1, 2
- mupirocin biosynthesis: 1, 2
- bryostatin biosynthesis: 1, 2
- pederin biosynthesis: 1, 2
- pyruvate fermentation to butanoate: 1, 3
- reductive monocarboxylic acid cycle: 1, 3
- pyruvate fermentation to butanol I: 1, 3
- pyruvate fermentation to ethanol III: 1, 3
- pyruvate fermentation to acetone: 1, 3
- pyruvate fermentation to hexanol (engineered): 1, 3
- isopropanol biosynthesis (engineered): 1, 3
- PYR-ACCOA-FROX: 1, 3
- L-selenocysteine biosynthesis I (bacteria): 1, 1
- L-selenocysteine biosynthesis II (archaea and eukaryotes): 1, 1
- queuosine biosynthesis: 1, 1
- queuosine biosynthesis III (queuosine salvage): 1, 1
- pyrimidine deoxyribonucleotide phosphorylation: 1, 1
- methanogenesis from H2 and CO2: 1, 1
- reductive acetyl coenzyme A pathway II (autotrophic methanogens): 1, 1
- tetrapyrrole biosynthesis I (from glutamate): 1, 2
- pyruvate to cytochrome bo oxidase electron transfer: 1, 1
- L-proline degradation I: 1, 1
- proline to cytochrome bo oxidase electron transfer: 1, 1
- (5R)-carbapenem carboxylate biosynthesis: 1, 1
- 4-toluenecarboxylate degradation: 1, 3
- L-carnitine degradation I: 1, 3
- citrate lyase activation: 1, 3
- citrate degradation: 1, 3
- D-galacturonate degradation I: 1, 1
- 4-deoxy-L-threo-hex-4-enopyranuronate degradation: 1, 1
- D-fructuronate degradation: 1, 1
- D-glucosaminate degradation: 1, 1
- 3,6-anhydro-alpha-L-galactopyranose degradation: 1, 1
- L-methionine salvage from L-homocysteine: 1, 0
- dimethyl sulfoxide degradation: 1, 6
- NADP-RED-FD-NADH: 1, 1

Biomass reaction Bacterial Gram-negative biomass reaction: 0.00394667 TPP + 34.9229 H2O + 40.1655 ATP + 0.00394667 NAD + 0.249808 L-Glutamate + 0.249808 L-Glutamine + 0.00394667 NADP + 0.145888 L-Methionine + 0.00394667 S-Adenosyl-L-methionine + 0.204843 L-Serine + 0.00394667 CoA + 0.487626 L-Alanine + 0.136423 UTP + 0.00729432 Fe2+ + 0.00394667 Heme + 0.228825 L-Aspartate + 0.581554 Glycine + 0.203371 GTP + 0.32575 L-Lysine + 0.228825 L-Asparagine + 0.00729432 Sulfate + 0.00394667 Riboflavin + 0.280785 L-Arginine + 0.126317 CTP + 0.0539586 L-Tryptophan + 0.175865 L-Phenylalanine + 0.1309 L-Tyrosine + 0.240815 L-Threonine + 0.0869334 L-Cysteine + 0.00394667 Tetrahydrofolate + 0.00394667 10-Formyltetrahydrofolate + 0.427672 L-Leucine + 0.0246833 dATP + 0.00394667 Putrescine + 0.0899311 L-Histidine + 0.401692 L-Valine + 0.209839 L-Proline + 0.025486 dGTP + 0.275789 L-Isoleucine + 0.0137989 Bactoprenyl diphosphate + 0.00394667 FAD + 0.00729432 Zn2+ + 0.00729432 Co2+ + 0.00394667 ACP + 0.00729432 Cu2+ + 0.00394667 GSH + 0.00729432 Mg + 0.025486 dCTP + 0.00394667 Siroheme + 0.0246833 TTP + 0.00729432 fe3 + 0.00729432 Ca2+ + 0.00729432 K+ + 0.00729432 Cl- + 0.00729432 Mn2+ + 0.00394667 Spermidine + 0.00394667 5-Methyltetrahydrofolate + 0.00394667 Pyridoxal phosphate + 0.00394667 Calomide + 0.0104045 Phosphatidylglycerol dioctadecanoyl + 0.0104045 Stearoylcardiolipin (B. subtilis) + 0.0104045 Diisoheptadecanoylphosphatidylglycerol + 0.0104045 Isoheptadecanoylcardiolipin (B. subtilis) + 0.0104045 Dianteisoheptadecanoylphosphatidylglycerol + 0.0104045 Anteisoheptadecanoylcardiolipin (B. subtilis) + 0.0104045 phosphatidylethanolamine dioctadecanoyl + 0.0104045 Dianteisoheptadecanoylphosphatidylethanolamine + 0.0104045 Diisoheptadecanoylphosphatidylethanolamine + 0.0137989 core oligosaccharide lipid A + 0.0137989 Peptidoglycan polymer (n subunits) => 40 H+ + 40 ADP + 39.9927 Phosphate + 0.731926 PPi + 0.0137989 Peptidoglycan polymer (n-1 subunits) + 0.00394667 apo-ACP + 0.00394667 Dimethylbenzimidazole + 0.00394667 Cobinamide + Biomass